Path2Models BMID000000141563: Inositol phosphate metabolism
Organism: Rhodospirillum centenum (strain ATCC 51521 / SW)
7 reactions and 10 genes.
The model assigns no subsystems; reactions are grouped by the KEGG pathway of their KEGG reaction, so a group may be only a fragment of its pathway. Arrows are two-way because the pipeline did not curate directions.

- glycerone phosphate <=> D-glyceraldehyde 3-phosphate in the intracellular. D-glyceraldehyde-3-phosphate aldose-ketose-isomerase (EC 5.3.1.1), encoded by RC1_0112 or MetaCyc_GHCM_102_MONOMER. KEGG R01015.
- beta-D-glucose 6-phosphate(2-) <=> 1D-myo-inositol 3-phosphate(2-) in the intracellular. 1D-myo-inositol-3-phosphate lyase (isomerizing) (EC 5.5.1.4), encoded by RC1_0768 or MetaCyc_GHCM_755_MONOMER. KEGG R07324.
- H2O + 1D-myo-inositol 3-phosphate(2-) <=> myo-inositol + phosphate in the intracellular. 1D-myo-Inositol 3-phosphate phosphohydrolase (EC 3.1.3.25), encoded by RC1_1829 or MetaCyc_GHCM_128_MONOMER or MetaCyc_GHCM_1809_MONOMER. KEGG R01187.
- H2O + 1D-myo-inositol 4-phosphate(2-) <=> myo-inositol + phosphate in the intracellular. 1D-myo-Inositol 4-phosphate phosphohydrolase (EC 3.1.3.25), encoded by RC1_1829 or MetaCyc_GHCM_128_MONOMER or MetaCyc_GHCM_1809_MONOMER. KEGG R01186.
- H2O + 1D-myo-inositol 1-phosphate(2-) <=> myo-inositol + phosphate in the intracellular. 1D-myo-Inositol 1-phosphate phosphohydrolase (EC 3.1.3.25), encoded by RC1_1829. KEGG R01185.
- H2O + 1D-myo-inositol hexakisphosphate <=> 1D-myo-inositol 1,2,4,5,6-pentakisphosphate(10-) + phosphate in the intracellular. myo-Inositol-hexakisphosphate 3-phosphohydrolase (EC 3.1.3.62, 3.1.3.8), encoded by RC1_0294 or MetaCyc_GHCM_284_MONOMER. KEGG R03371.
- CoA + 3-oxopropanoate + NAD(+) <=> NADH(2-) + CO(2) + acetyl-CoA(4-) in the intracellular. 3-Oxopropanoate:NAD+ oxidoreductase (decarboxylating, CoA-acetylating) (EC 1.2.1.-, 1.2.1.18, 1.2.1.27), encoded by MetaCyc_GHCM_1433_MONOMER. KEGG R00705.